Organism: Neisseria meningitidis FAM18
Category: Metabolite Pathway / Metabolic
Propagated by homology from SMP0000851

Description
E. coli lipid A is synthesized on the cytoplasmic surface of the inner membrane. Starting with either the fructose 6-phosphate produced by glycolysis and pyruvate dehydrogenase or obtained from the interaction with D-fructose interacting with a mannose PTS permease. Fructose 6-phosphate interacts with L-glutamine through a D-fructose-6-phosphate aminotransferase resulting into a L-glutamic acid and a glucosamine 6-phosphate. The latter compound is isomerized through a phosphoglucosamine mutase resulting a glucosamine 1-phosphate. This compound is acetylated, interacting with acetyl-CoA through a bifunctional protein glmU resulting in a Coenzyme A, hydrogen ion and N-acetyl-glucosamine 1-phosphate. The latter interacts with UTP and hydrogen ion through the bifunctional protein glmU resulting in a pyrophosphate and a UDP-N-acetylglucosamine. UDP-N-acetylglucosamine iinteracts with (3R)-3-hydroxymyristoyl-[acp] through an UDP-N-acetylglucosamine acyltransferase resulting in a holo-[acp] and a UDP-3-O[(3R)-3-hydroxymyristoyl]-N-acetyl-alpha-D-glucosamine. The latter continues and reacts with water through UDP-3-O-acyl-N-acetylglucosamine deacetylase resulting in an acetic acid and UDP-3-O-(3-hydroxymyristoyl)-α-D-glucosamine. The latter compound interacts with (3R)-3-hydroxymyristoyl-[acp] through UDP-3-O-(R-3-hydroxymyristoyl)-glucosamine N-acyltransferase releasing a hydrogen ion, a holo-acp and UDP-2-N,3-O-bis[(3R)-3-hydroxytetradecanoyl]-α-D-glucosamine. The latter compound is hydrolase by interacting with water and a UDP-2,3-diacylglucosamine hydrolase resulting in UMP, hydrogen ion and 2,3-bis[(3R)-3-hydroxymyristoyl]-α-D-glucosaminyl 1-phosphate. The latter interacts with a UDP-2-N,3-O-bis[(3R)-3-hydroxytetradecanoyl]-α-D-glucosamine through a lipid A disaccharide synthase resulting in a release of UDP, hydrogen ion and a lipid A disaccharide. The lipid A disaccharide is phosphorylated by an ATP mediated tetraacyldisaccharide 4'-kinase resulting in the release of hydrogen ion and lipid IVA. A D-ribulose 5-phosphate is isomerized with D-arabinose 5-phosphate isomerase 2 resulting in a D-arabinose 5-phosphate. D-arabinose 5-phosphate interacts with water and phosphoenolpyruvic acid through a 3-deoxy-D-manno-octulosonate 8-phosphate synthase resulting in the release of phosphate and 3-deoxy-D-manno-octulosonate 8-phosphate. This compound interacts with water through a 3-deoxy-D-manno-octulosonate 8-phosphate phosphatase thus releasing a phosphate and a 3-deoxy-D-manno-octulosonate. The latter compound interacts with CTP through a 3-deoxy-D-manno-octulosonate cytidylyltransferase resulting in a pyrophosphate and CMP-3-deoxy-α-D-manno-octulosonate. CMP-3-deoxy-α-D-manno-octulosonate and lipid IVA interact with each other through a KDO transferase resulting in CMP, hydrogen ion and alpha-Kdo-(2-->6)-lipid IVA. The latter compound reacts with CMP-3-deoxy-α-D-manno-octulosonate through a KDO transferase resulting in a CMP, hydrogen ion, and a a-Kdo-(2->4)-a-Kdo-(2->6)-lipid IVA. The latter compound can either react with a palmitoleoyl-acp through a palmitoleoyl acyltransferase resulting in the release of a holo-acyl carriere protein and a Kdo2-palmitoleoyl-lipid IVa which in turn reacts with a myristoyl-acp through a myristoyl-acp dependent acyltransferase resulting in a release of a holo-acp and a Kdo2-lipid A, cold adapted, or it can interact with a dodecanoyl-[acp] lauroyl acyltransferase resulting in a holo-[acp] and a (KDO)2-(lauroyl)-lipid IVA. The latter compound reacts with a myristoyl-[acp] through a myristoyl-acyl carrier protein (ACP)-dependent acyltransferase resulting in a holo-[acp], (KDO)2-lipid A. The latter compound reacts with ADP-L-glycero-beta-D-manno-heptose through ADP-heptose:LPS heptosyltransferase I resulting hydrogen ion, ADP, heptosyl-KDO2-lipid A. The latter compound interacts with ADP-L-glycero-beta-D-manno-heptose through ADP-heptose:LPS heptosyltransferase II resulting in ADP, hydrogen ion and (heptosyl)2-Kdo2-lipid A. The latter compound UDP-glucose interacts with (heptosyl)2-Kdo2-lipid A resulting in UDP, hydrogen ion and glucosyl-(heptosyl)2-Kdo2-lipid A. Glucosyl-(heptosyl)2-Kdo2-lipid A (Escherichia coli) is phosphorylated through an ATP-mediated lipopolysaccharide core heptose (I) kinase resulting in ADP, hydrogen ion and glucosyl-(heptosyl)2-Kdo2-lipid A-phosphate. The latter compound interacts with ADP-L-glycero-beta-D-manno-heptose through a lipopolysaccharide core heptosyl transferase III resulting in ADP, hydrogen ion, and glucosyl-(heptosyl)3-Kdo2-lipid A-phosphate. The latter compound is phosphorylated through an ATP-driven lipopolysaccharide core heptose (II) kinase resulting in ADP, hydrogen ion and glucosyl-(heptosyl)3-Kdo2-lipid A-bisphosphate. The latter compound interacts with UDP-alpha-D-galactose through a UDP-D-galactose:(glucosyl)lipopolysaccharide-1,6-D-galactosyltransferase resulting in a UDP, a hydrogen ion and a galactosyl-glucosyl-(heptosyl)3-Kdo2-lipid A-bisphosphate. The latter compound interacts with UDP-glucose through a (glucosyl)LPS α-1,3-glucosyltransferase resulting in a hydrogen ion, a UDP and galactosyl-(glucosyl)2-(heptosyl)3-Kdo2-lipid A-bisphosphate. This compound then interacts with UDP-glucose through a UDP-glucose:(glucosyl)LPS α-1,2-glucosyltransferase resulting in UDP, a hydrogen ion and galactosyl-(glucosyl)3-(heptosyl)3-Kdo2-lipid A-bisphosphate. This compound then interacts with ADP-L-glycero-beta-D-manno-heptose through a lipopolysaccharide core biosynthesis; heptosyl transferase IV; probably hexose transferase resulting in a Lipid A-core. A lipid A-core is then exported into the periplasmic space by a lipopolysaccharide ABC transporter. The lipid A-core is then flipped to the outer surface of the inner membrane by the ATP-binding cassette (ABC) transporter, MsbA. An additional integral membrane protein, YhjD, has recently been implicated in LPS export across the IM. The smallest LPS derivative that supports viability in E. coli is lipid IVA. However, it requires mutations in either MsbA or YhjD, to suppress the normally lethal consequence of an incomplete lipid A . Recent studies with deletion mutants implicate the periplasmic protein LptA, the cytosolic protein LptB, and the IM proteins LptC, LptF, and LptG in the subsequent transport of nascent LPS to the outer membrane (OM), where the LptD/LptE complex flips LPS to the outer surface.

Pathway: Lipopolysaccharide Biosynthesis (SMP0403603)